A KEGG organism pathway
Organism: Wolbachia endosymbiont of Onchocerca ochengi (Prokaryotes > Bacteria > Alphaproteobacteria > Wolbachia)
Projected from a reference pathway through KEGG orthologs, so not all of it need apply to this organism.

Interactions and regulation (reference wiring, genes placed by orthology)
* beta-Lactam antibiotics inhibits wOo_03200 [mrdA] and wOo_00120 [tolC].

Genes
* wOo_00120: Outer membrane protein [K12340]
* wOo_03200: cell division protein FtsI [K05515; EC 3.4.16.4]

The pathway described above: beta-Lactam resistance - Wolbachia endosymbiont of Onchocerca ochengi
KEGG pathway woo01501
Class: Human Diseases > Drug resistance: antimicrobial
